43770.575 (emmamglass/PATHGENN): Butanoate metabolism
Organism: Corynebacterium striatum
5 reactions and 2 genes.
The model file names no subsystems; reactions are grouped by the subsystem or pathway that their identifiers have in BiGG, VMH, KEGG or MetaCyc, so a group may be only a fragment of its pathway.
Identifiers like blin:BLSMQ_1732 are KEGG genes, often of other species, which seem to stand in for this genome's matching genes.

1. (S,S)-Butane-2,3-diol:NAD+ oxidoreductase (rxn01686_c), EC 1.1.1.76
   (S,S)-2,3-Butanediol + NAD <-> NADH + H+ + ACTN  (cytosol)
   Genes: blin:BLSMQ_1732

2. Acetoin:NAD+ oxidoreductase (rxn01685_c), EC 1.1.1.-, 1.1.1.304, 1.1.1.5
   ACTN + NAD <-> DTYL + NADH + H+  (cytosol)
   Genes: blin:BLSMQ_1732

3. (R)-Acetoin:NAD+ oxidoreductase (rxn15373_c), EC 1.1.1.303
   (-)-acetoin + NAD <-> NADH + H+ + DTYL  (cytosol)
   Genes: blin:BLSMQ_1732

4. (R,R)-Butane-2,3-diol:NAD+ oxidoreductase (rxn02112_c), EC 1.1.1.4
   BDOH + NAD <-> NADH + H+ + ACTN  (cytosol)
   Genes: blin:BLSMQ_1732

5. (S)-2-Hydroxy-2-Methyl-3-Oxobutanoate Carboxy-Lyase (rxn15383_c), EC 4.1.1.5
   H+ + (2S)-2-hydroxy-2-methyl-3-oxobutanoate -> CO2 + (-)-acetoin  (cytosol)
   Genes: cstr:CBE89_10690

Genes: blin:BLSMQ_1732, cstr:CBE89_10690